Phenylalanine metabolism in Dorea longicatena DSM 13814
Subsystem of AGORA 1.03 Dorea longicatena DSM 13814, a genome-scale metabolic model of Dorea longicatena DSM 13814. It holds 11 reactions and 13 genes.

1. 3-deoxy-D-arabino-heptulosonate 7-phosphate synthetase (DDPA), EC 2.5.1.54
   D-Erythrose 4-phosphate + H2O + Phosphoenolpyruvate → 2-Dehydro-3-deoxy-D-arabino-heptonate 7-phosphate + phosphate  (cytosol)
   Genes: 411462.6.peg.2527 and 411462.6.peg.2706

2. 3-dehydroquinate synthase (DHQS), EC 4.2.3.4
   2-Dehydro-3-deoxy-D-arabino-heptonate 7-phosphate → 3-Dehydroquinate + phosphate  (cytosol)
   Genes: 411462.6.peg.2528

3. 3-dehydroquinate dehydratase, irreversible (DHQTi), EC 4.2.1.10
   3-Dehydroquinate → 3-Dehydroshikimate + H2O  (cytosol)
   Genes: 411462.6.peg.634

4. shikimate dehydrogenase (SHK3Dr), EC 1.1.1.25, 1.1.1.282
   3-Dehydroshikimate + H+ + NADPH ⇌ NADP+ + Shikimate  (cytosol)
   Genes: 411462.6.peg.633 and 411462.6.peg.637

5. shikimate kinase (SHKK), EC 2.7.1.71
   ATP + Shikimate → ADP + H+ + Shikimate 5-phosphate  (cytosol)
   Genes: 411462.6.peg.2485 or 411462.6.peg.936

6. 3-phosphoshikimate 1-carboxyvinyltransferase (PSCVT), EC 2.5.1.19
   Phosphoenolpyruvate + Shikimate 5-phosphate ⇌ 5-O-(1-Carboxyvinyl)-3-phosphoshikimate + phosphate  (cytosol)
   Genes: 411462.6.peg.219

7. chorismate synthase (CHORS), EC 4.2.3.5
   5-O-(1-Carboxyvinyl)-3-phosphoshikimate → chorismate + phosphate  (cytosol)
   Genes: 411462.6.peg.657

8. chorismate mutase (CHORM), EC 5.4.99.5
   chorismate → Prephenate  (cytosol)
   Genes: 411462.6.peg.624 or 411462.6.peg.936

9. L-arogenate:2-oxoglutarate aminotransferase (LARGNAT)
   L-Arogenate + Oxaloacetate ⇌ L-aspartate(1-) + Prephenate  (cytosol)
   Genes: 411462.6.peg.2709

10. prephenate dehydratase (PPNDH), EC 4.2.1.51, 4.2.1.91
   H+ + Prephenate → CO2 + H2O + keto-phenylpyruvate  (cytosol)
   Genes: 411462.6.peg.624

11. Phenylalanine Transaminase (PHETA1), EC 2.6.1.1, 2.6.1.5, 2.6.1.57
   2-Oxoglutarate + L-phenylalanine ⇌ L-glutamate(1-) + keto-phenylpyruvate  (cytosol)
   Genes: 411462.6.peg.2708

Genes: 411462.6.peg.624, 411462.6.peg.936, 411462.6.peg.657, 411462.6.peg.2527, 411462.6.peg.2706, 411462.6.peg.2528, 411462.6.peg.634, 411462.6.peg.2709, 411462.6.peg.2708, 411462.6.peg.219, 411462.6.peg.633, 411462.6.peg.637, 411462.6.peg.2485